One subsystem of LPL_RA2 (Devlin-Moyer/macaw), a genome-scale metabolic model of Lactiplantibacillus plantarum WCFS1: 18 reactions and 23 genes.

1. N2-Acetyl-L-ornithine amidohydrolase, EC 3.5.1.14, 3.5.1.16
   H2O + N-Acetylornithine <-> Acetate + L-Ornithine  (system)
   Genes: lp_2855 or lp_1923

2. N-acetyl-L-citrulline amidohydrolase, EC 3.5.1.16
   H2O + N-Acetyl-L-citrulline <-> Acetate + L-Citrulline  (system)
   Genes: lp_2855 or lp_1923

3. Carbamoyl-phosphate:L-ornithine carbamoyltransferase, EC 2.1.3.3
   L-Ornithine + Carbamoyl phosphate <-> Orthophosphate + L-Citrulline  (system)
   Genes: lp_0532

4. L-Citrulline:L-aspartate ligase (AMP-forming), EC 6.3.4.5
   ATP + L-Aspartate + L-Citrulline <-> Diphosphate + AMP + N-(L-Arginino)succinate  (system)
   Genes: lp_0775

5. 2-(Nomega-L-arginino)succinate arginine-lyase (fumarate-forming), EC 4.3.2.1
   N-(L-Arginino)succinate <-> L-Arginine + Fumarate  (system)
   Genes: lp_0776

6. N2-Acetyl-L-ornithine:L-glutamate N-acetyltransferase, EC 2.3.1.35
   L-Glutamate + N-Acetylornithine <-> L-Ornithine + N-Acetyl-L-glutamate  (system)
   Genes: lp_0529

7. LysW-L-ornithine carboxypeptidase
   H2O + LysW-L-ornithine <-> L-Ornithine + alpha-Aminoadipate carrier protein LysW  (system)
   Genes: lp_0488

8. acetyl-CoA:L-glutamate N-acetyltransferase, EC 2.3.1.1
   Acetyl-CoA + L-Glutamate <-> CoA + N-Acetyl-L-glutamate  (system)
   Genes: lp_0529 or lp_0776

9. ATP:N-acetyl-L-glutamate 5-phosphotransferase, EC 2.7.2.8
   ATP + N-Acetyl-L-glutamate <-> ADP + N-Acetyl-L-glutamate 5-phosphate  (system)
   Genes: lp_0530

10. N-acetyl-L-glutamate-5-semialdehyde:NADP+ 5-oxidoreductase (phosphrylating), EC 1.2.1.38
   NADP+ + Orthophosphate + N-Acetyl-L-glutamate 5-semialdehyde <-> NADPH + H+ + N-Acetyl-L-glutamate 5-phosphate  (system)
   Genes: lp_0528 or lp_0487

11. Urea:carbon-dioxide ligase (ADP-forming), EC 6.3.4.6
   ATP + Urea + HCO3- <-> ADP + Orthophosphate + Urea-1-carboxylate  (system)
   Genes: lp_1678 or lp_0590

12. LysW-L-glutamate-5-semialdehyde:NADP+ 5-oxidoreductase (phosphorylating), EC 1.2.1.-
   NADPH + H+ + LysW-L-glutamyl 5-phosphate <-> NADP+ + Orthophosphate + LysW-L-glutamate 5-semialdehyde  (system)
   Genes: lp_0487

13. LysW-L-ornithine:2-oxoglutarate 5-aminotransferase, EC 2.6.1.-
   L-Glutamate + LysW-L-glutamate 5-semialdehyde <-> 2-Oxoglutarate + LysW-L-ornithine  (system)
   Genes: lp_0531

14. L-Glutamate:NADP+ oxidoreductase (deaminating), EC 1.4.1.3, 1.4.1.4, 1.4.1.13
   H2O + NADP+ + L-Glutamate <-> NADPH + Ammonia + 2-Oxoglutarate + H+  (system)
   Genes: lp_1169

15. L-Aspartate:2-oxoglutarate aminotransferase, EC 2.6.1.1
   2-Oxoglutarate + L-Aspartate <-> L-Glutamate + Oxaloacetate  (system)
   Genes: lp_1739 or lp_1410

16. L-Glutamate:ammonia ligase (ADP-forming), EC 6.3.1.2
   ATP + Ammonia + L-Glutamate <-> ADP + Orthophosphate + L-Glutamine  (system)
   Genes: lp_1581

17. L-glutamine amidohydrolase, EC 1.4.1.13, 1.4.7.1, 3.5.1.2, 3.5.1.38
   H2O + L-Glutamine <-> Ammonia + L-Glutamate  (system)
   Genes: lp_2700 or lp_0526 or lp_1784 or lp_2701 or lp_0527 or lp_1783

18. N2-Acetyl-L-ornithine:2-oxoglutarate aminotransferase, EC 2.6.1.11
   2-Oxoglutarate + N-Acetylornithine <-> L-Glutamate + N-Acetyl-L-glutamate 5-semialdehyde  (system)
   Genes: lp_0531

Genes: lp_1169, lp_1581, lp_2700, lp_0526, lp_1784, lp_2701, lp_0527, lp_1783, lp_0529, lp_0776, lp_1739, lp_1410, lp_2855, lp_1923, lp_1678, lp_0590, lp_0532, lp_0775, lp_0531, lp_0530, lp_0528, lp_0487, lp_0488

Subsystem: Arginine biosynthesis